# Glycerolipid metabolism - Chlamydia trachomatis B/Jali20/OT
KEGG pathway ctj00561
Organism: Chlamydia trachomatis B/Jali20/OT (Prokaryotes > Bacteria > Chlamydiota > Chlamydia)
Genes are placed on KEGG's reference pathway by orthology. The organism may not use every step.
Class: Metabolism > Lipid metabolism

Triacylglycerol biosynthesis (module M00089, partly present):
1. sn-Glycerol 3-phosphate => 1-Acyl-sn-glycerol 3-phosphate. sn-Glycerol 3-phosphate + Acyl-CoA <=> 1-Acyl-sn-glycerol 3-phosphate + CoA (R00851, EC 2.3.1.15). Catalysed by glycerol-3-phosphate O-acyltransferase: plsB (JALI_8131).
2. 1-Acyl-sn-glycerol 3-phosphate => Phosphatidate. Phosphatidate + CoA <=> 1-Acyl-sn-glycerol 3-phosphate + Acyl-CoA (R02241, EC 2.3.1.51). Catalysed by 1-acyl-sn-glycerol-3-phosphate acyltransferase: plsC (JALI_4551), JALI_7801.
3. Phosphatidate => 1,2-Diacyl-sn-glycerol. Reaction R02239. No gene is listed for this step.
4. 1,2-Diacyl-sn-glycerol => Triacylglycerol. Reaction R02251. No gene is listed for this step.

Further reactions:
* Acyl-[acyl-carrier protein] => Acyl phosphate. Acyl-[acyl-carrier protein] + Orthophosphate <=> Acyl phosphate + Acyl-carrier protein (R12240, EC 2.3.1.274). Catalysed by phosphate acyltransferase: plsX (JALI_8181).
